# Cardiolipin Biosynthesis CL(16:1(9Z)/18:1(9Z)/22:5(7Z,10Z,13Z,16Z,19Z)/20:4(5Z,8Z,11Z,14Z)) (SMP0641016)

Organism: Rattus norvegicus
Category: Metabolite Pathway / Metabolic

## Description
Cardiolipin (CL) is an important component of the inner mitochondrial membrane where it constitutes about 20% of the total lipid composition. It is essential for the optimal function of numerous enzymes that are involved in mitochondrial energy metabolism (Wikipedia). Cardiolipin biosynthesis occurs mainly in the mitochondria, but there also exists an alternative synthesis route for CDP-diacylglycerol that takes place in the endoplasmic reticulum. This second route may supplement this pathway. All membrane-localized enzymes are coloured dark green in the image. First, dihydroxyacetone phosphate (or glycerone phosphate) from glycolysis is used by the cytosolic enzyme glycerol-3-phosphate dehydrogenase [NAD(+)] to synthesize sn-glycerol 3-phosphate. Second, the mitochondrial outer membrane enzyme glycerol-3-phosphate acyltransferase esterifies an acyl-group to the sn-1 position of sn-glycerol 3-phosphate to form 1-acyl-sn-glycerol 3-phosphate (lysophosphatidic acid or LPA). Third, the enzyme 1-acyl-sn-glycerol-3-phosphate acyltransferase converts LPA into phosphatidic acid (PA or 1,2-diacyl-sn-glycerol 3-phosphate) by esterifying an acyl-group to the sn-2 position of the glycerol backbone. PA is then transferred to the inner mitochondrial membrane to continue cardiolipin synthesis. Fourth, magnesium-dependent phosphatidate cytidylyltransferase catalyzes the conversion of PA into CDP-diacylglycerol. Fifth, CDP-diacylglycerol--glycerol-3-phosphate 3-phosphatidyltransferase synthesizes phosphatidylglycerophosphate (PGP). Sixth, phosphatidylglycerophosphatase and protein-tyrosine phosphatase dephosphorylates PGP to form phosphatidylglycerol (PG). Last, cardiolipin synthase catalyzes the synthesis of cardiolipin by transferring a phosphatidyl group from a second CDP-diacylglycerol to PG. It requires a divalent metal cation cofactor.

## References
PMID 15057822, PMID 22673903, PMID 15489334, PMID 15632090